# Mismatch repair - Arthrobacter alpinus R3.8
KEGG pathway aaq03430
Organism: Arthrobacter alpinus R3.8 (Prokaryotes > Bacteria > Actinomycetota > Arthrobacter)
The steps and any description are KEGG's general ones. This genome's genes are matched to them by orthology.
Class: Genetic Information Processing > Replication and repair

[Genes]
AOC05_11390: ATP-dependent DNA helicase [K03657; EC 5.6.2.4]
AOC05_11455: DNA helicase UvrD [K03657; EC 5.6.2.4]
AOC05_01690: ATP-dependent DNA helicase PcrA [K03657; EC 5.6.2.4]
AOC05_12015: exodeoxyribonuclease VII large subunit [K03601; EC 3.1.11.6]
AOC05_12020: exodeoxyribonuclease VII small subunit [K03602; EC 3.1.11.6]
AOC05_15170: single-stranded DNA-binding protein [K03111]
AOC05_04755: DNA polymerase III subunit alpha [K02337; EC 2.7.7.7]
AOC05_15400: DNA polymerase III subunit beta [K02338; EC 2.7.7.7]
AOC05_17030: hypothetical protein [K02343; EC 2.7.7.7]
AOC05_07375: DNA polymerase III subunit delta [K02340; EC 2.7.7.7]
AOC05_18465: DNA polymerase III subunit delta' [K02341; EC 2.7.7.7]
AOC05_09150: hypothetical protein [K02342; EC 2.7.7.7]
AOC05_11470: DNA polymerase III subunit epsilon [K02342; EC 2.7.7.7]
AOC05_09970: exonuclease [K02342; EC 2.7.7.7]
AOC05_03195: aromatic ring-opening dioxygenase LigA [K01972; EC 6.5.1.2]
